One subsystem of Path2Models BMID000000140451, a genome-scale metabolic model of Micrococcus luteus (strain ATCC 4698 / DSM 20030 / JCM 1464 / NBRC 3333 / NCIMB 9278 / NCTC 2665 / VKM Ac-2230): 3 reactions and 7 genes.
The model assigns no subsystems; reactions are grouped by the KEGG pathway of their KEGG reaction, so a group may be only a fragment of its pathway. Arrows are two-way because the pipeline did not curate directions.

- beta-D-glucose 6-phosphate(2-) ⇌ 1D-myo-inositol 3-phosphate(2-) in the intracellular. 1D-myo-inositol-3-phosphate lyase (isomerizing) (EC 5.5.1.4), encoded by Mlut_23300 or MetaCyc_GHH6_2327_MONOMER. KEGG R07324.
- H2O + 1D-myo-inositol 3-phosphate(2-) ⇌ myo-inositol + phosphate in the intracellular. 1D-myo-Inositol 3-phosphate phosphohydrolase (EC 3.1.3.25), encoded by Mlut_04390 or Mlut_05950 or MetaCyc_GHH6_438_MONOMER or MetaCyc_GHH6_594_MONOMER. KEGG R01187.
- beta-D-glucose 6-phosphate(2-) ⇌ alpha-D-glucose 1-phosphate(2-) in the intracellular. alpha-D-Glucose 1-phosphate 1,6-phosphomutase (EC 5.4.2.2, 5.4.2.5), encoded by Mlut_01060. KEGG R08639.

Genes: Mlut_04390, Mlut_05950, MetaCyc_GHH6_438_MONOMER, MetaCyc_GHH6_594_MONOMER, Mlut_23300, MetaCyc_GHH6_2327_MONOMER, Mlut_01060

Subsystem: Streptomycin biosynthesis